Carbon metabolism - Buchnera aphidicola (Cinara tujafilina)
KEGG pathway baj01200
Organism: Buchnera aphidicola (Cinara tujafilina) (Prokaryotes > Bacteria > Enterobacteria > Buchnera)
Derived from the reference map by orthology, which does not show that the pathway is active here.
Only part of this genome's gene assignments is listed here.
Class: Pathway map

[Glycolysis, core module involving three-carbon compounds (module M00002, complete in this genome)]
(1) Glycerone phosphate <=> D-Glyceraldehyde 3-phosphate. D-Glyceraldehyde 3-phosphate <=> Glycerone phosphate (R01015, EC 5.3.1.1). Catalysed by triosephosphate isomerase (TIM): tpiA (BCTU_198).
(2) D-Glyceraldehyde 3-phosphate <=> 3-Phospho-D-glyceroyl phosphate. D-Glyceraldehyde 3-phosphate + Orthophosphate + NAD+ <=> 3-Phospho-D-glyceroyl phosphate + NADH + H+ (R01061, EC 1.2.1.12). Catalysed by glyceraldehyde 3-phosphate dehydrogenase (phosphorylating): gapA (BCTU_191).
(3) 3-Phospho-D-glyceroyl phosphate <=> 3-Phospho-D-glycerate. ATP + 3-Phospho-D-glycerate <=> ADP + 3-Phospho-D-glyceroyl phosphate (R01512, EC 2.7.2.3). Catalysed by phosphoglycerate kinase: pgk (BCTU_293).
(4) 3-Phospho-D-glycerate <=> 2-Phospho-D-glycerate. 2-Phospho-D-glycerate <=> 3-Phospho-D-glycerate (R01518, EC 5.4.2.11). Catalysed by 2,3-bisphosphoglycerate-dependent phosphoglycerate mutase: gpmA (BCTU_196).
(5) 2-Phospho-D-glycerate <=> Phosphoenolpyruvate. 2-Phospho-D-glycerate <=> Phosphoenolpyruvate + H2O (R00658, EC 4.2.1.11). Catalysed by enolase 1/2/3: eno (BCTU_278).
(6) Phosphoenolpyruvate => Pyruvate. ATP + Pyruvate <=> ADP + Phosphoenolpyruvate (R00200, EC 2.7.1.40). Catalysed by pyruvate kinase: pykA (BCTU_208).

[Pentose phosphate pathway, non-oxidative phase, fructose-6P => ribose-5P (module M00007, complete in this genome)]
(1) D-Fructose 6-phosphate + D-Glyceraldehyde 3-phosphate <=> D-Erythrose 4-phosphate + D-Xylulose 5-phosphate (R01067, EC 2.2.1.1). Catalysed by transketolase: tktB (BCTU_059).
(2) D-Erythrose 4-phosphate + D-Fructose 6-phosphate <=> Sedoheptulose 7-phosphate + D-Glyceraldehyde 3-phosphate. Sedoheptulose 7-phosphate + D-Glyceraldehyde 3-phosphate <=> D-Erythrose 4-phosphate + D-Fructose 6-phosphate (R08575, EC 2.2.1.2). Catalysed by transaldolase: talA (BCTU_058).
(3) Sedoheptulose 7-phosphate + D-Glyceraldehyde 3-phosphate <=> D-Ribose 5-phosphate + D-Xylulose 5-phosphate (R01641, EC 2.2.1.1). Catalysed by transketolase: tktB.
(4) D-Xylulose 5-phosphate <=> D-Ribulose 5-phosphate. D-Ribulose 5-phosphate <=> D-Xylulose 5-phosphate (R01529, EC 5.1.3.1). Catalysed by ribulose-phosphate 3-epimerase: rpe (BCTU_362).
(5) D-Ribulose 5-phosphate <=> D-Ribose 5-phosphate. D-Ribose 5-phosphate <=> D-Ribulose 5-phosphate (R01056, EC 5.3.1.6). Catalysed by ribose 5-phosphate isomerase A: rpiA (BCTU_273).

[Phosphate acetyltransferase-acetate kinase pathway, acetyl-CoA => acetate (module M00579, complete in this genome)]
(1) Acetyl-CoA <=> Acetyl phosphate. Acetyl-CoA + Orthophosphate <=> CoA + Acetyl phosphate (R00230, EC 2.3.1.8). Catalysed by phosphate acetyltransferase: pta (BCTU_119).
(2) Acetyl phosphate <=> Acetate. ATP + Acetate <=> ADP + Acetyl phosphate (R00315, EC 2.7.2.1). Catalysed by acetate kinase: ackA (BCTU_118).

[Reductive pentose phosphate cycle (Calvin cycle) (module M00165, partly present)]
(1) CO2 + D-Ribulose 1,5-bisphosphate => 3-Phospho-D-glycerate. Reaction R00024.
(2) 3-Phospho-D-glycerate <=> 3-Phospho-D-glyceroyl phosphate. Reaction R01512 (pgk), as in step 3 of module M00002.
(3) 3-Phospho-D-glyceroyl phosphate <=> D-Glyceraldehyde 3-phosphate. Reaction R01061 (gapA), as in step 2 of module M00002.
(4) D-Glyceraldehyde 3-phosphate <=> Glycerone phosphate. Reaction R01015 (tpiA), as in step 1 of module M00002.
(5) D-Glyceraldehyde 3-phosphate + Glycerone phosphate <=> D-Fructose 1,6-bisphosphate. D-Fructose 1,6-bisphosphate <=> Glycerone phosphate + D-Glyceraldehyde 3-phosphate (R01068, EC 4.1.2.13). Catalysed by fructose-bisphosphate aldolase, class II: fba (BCTU_294).
(6) D-Fructose 1,6-bisphosphate => D-Fructose 6-phosphate. Reaction R00762.
(7) D-Fructose 6-phosphate + D-Glyceraldehyde 3-phosphate <=> D-Erythrose 4-phosphate + D-Xylulose 5-phosphate. Reaction R01067 (tktB), as in step 1 of module M00007.
(8) D-Erythrose 4-phosphate + Glycerone phosphate => Sedoheptulose 1,7-bisphosphate. Sedoheptulose 1,7-bisphosphate <=> Glycerone phosphate + D-Erythrose 4-phosphate (R01829, EC 4.1.2.13). Catalysed by fructose-bisphosphate aldolase, class II: fba.
(9) From the product of step 7: D-Erythrose 4-phosphate + D-Fructose 6-phosphate <=> Sedoheptulose 7-phosphate + D-Glyceraldehyde 3-phosphate. Reaction R08575 (talA), as in step 2 of module M00007.
(10) From the product of step 8: Sedoheptulose 1,7-bisphosphate => Sedoheptulose 7-phosphate. Reaction R01845.
(11) Sedoheptulose 7-phosphate + D-Glyceraldehyde 3-phosphate <=> D-Ribose 5-phosphate + D-Xylulose 5-phosphate. Reaction R01641 (tktB), as in step 3 of module M00007.
(12) D-Ribose 5-phosphate <=> D-Ribulose 5-phosphate. Reaction R01056 (rpiA), as in step 5 of module M00007.
(13) From the product of step 11: D-Xylulose 5-phosphate <=> D-Ribulose 5-phosphate. Reaction R01529 (rpe), as in step 4 of module M00007.
(14) D-Ribulose 5-phosphate => D-Ribulose 1,5-bisphosphate. Reaction R01523.

[Pentose phosphate pathway (Pentose phosphate cycle) (module M00004, partly present)]
(1) beta-D-Glucose 6-phosphate => D-Glucono-1,5-lactone 6-phosphate. Reaction R02736 or R10907.
(2) D-Glucono-1,5-lactone 6-phosphate => 6-Phospho-D-gluconate. Reaction R02035.
(3) 6-Phospho-D-gluconate => D-Ribulose 5-phosphate. 6-Phospho-D-gluconate + NADP+ <=> D-Ribulose 5-phosphate + CO2 + NADPH + H+ (R01528, EC 1.1.1.44). Catalysed by 6-phosphogluconate dehydrogenase: gnd (BCTU_072). Alternatively: 6-Phospho-D-gluconate + NAD+ <=> D-Ribulose 5-phosphate + CO2 + NADH + H+ (R10221, EC 1.1.1.343). Catalysed by 6-phosphogluconate dehydrogenase: gnd.
(4) D-Ribulose 5-phosphate <=> D-Xylulose 5-phosphate. Reaction R01529 (rpe), as in step 4 of module M00007.
(5) From the product of step 3: D-Ribulose 5-phosphate <=> D-Ribose 5-phosphate. Reaction R01056 (rpiA), as in step 5 of module M00007.
(6) D-Ribose 5-phosphate + D-Xylulose 5-phosphate <=> Sedoheptulose 7-phosphate + D-Glyceraldehyde 3-phosphate. Reaction R01641 (tktB), as in step 3 of module M00007.
(7) Sedoheptulose 7-phosphate + D-Glyceraldehyde 3-phosphate <=> D-Erythrose 4-phosphate + D-Fructose 6-phosphate. Reaction R08575 (talA), as in step 2 of module M00007.
(8) D-Erythrose 4-phosphate + D-Xylulose 5-phosphate <=> D-Fructose 6-phosphate + D-Glyceraldehyde 3-phosphate. Reaction R01067 (tktB), as in step 1 of module M00007.
(9) D-Fructose 6-phosphate <=> alpha-D-Glucose 6-phosphate. Reaction R13199.
(10) alpha-D-Glucose 6-phosphate => beta-D-Glucose 6-phosphate. Reaction R02739.

[Further reactions]
* D-Fructose 6-phosphate => D-Fructose 1,6-bisphosphate. ATP + D-Fructose 6-phosphate <=> ADP + D-Fructose 1,6-bisphosphate (R00756, EC 2.7.1.11). Catalysed by 6-phosphofructokinase 1: pfkA (BCTU_197).
* Glycine => L-Serine. 5,10-Methylenetetrahydrofolate + Glycine + H2O <=> Tetrahydrofolate + L-Serine (R00945, EC 2.1.2.1). Catalysed by glycine hydroxymethyltransferase: glyA (BCTU_189).
* Glycine => Ammonia. Glycine + Tetrahydrofolate + NAD+ <=> 5,10-Methylenetetrahydrofolate + Ammonia + CO2 + NADH + H+ (R01221, EC 1.4.1.27). Catalysed by dihydrolipoyl dehydrogenase: lpdA (BCTU_137).
* 10-Formyltetrahydrofolate => 5,10-Methenyltetrahydrofolate. 5,10-Methenyltetrahydrofolate + H2O <=> 10-Formyltetrahydrofolate + H+ (R01655, EC 3.5.4.9). Catalysed by methylenetetrahydrofolate dehydrogenase (NADP+) / methenyltetrahydrofolate cyclohydrolase: folD (BCTU_316).
* 5,10-Methenyltetrahydrofolate => 5,10-Methylenetetrahydrofolate. 5,10-Methylenetetrahydrofolate + NADP+ <=> 5,10-Methenyltetrahydrofolate + NADPH (R01220, EC 1.5.1.5). Catalysed by methylenetetrahydrofolate dehydrogenase (NADP+) / methenyltetrahydrofolate cyclohydrolase: folD.
* 5,10-Methylenetetrahydrofolate => 5-Methyltetrahydrofolate. 5-Methyltetrahydrofolate + NAD+ <=> 5,10-Methylenetetrahydrofolate + NADH + H+ (R07168, EC 1.5.1.54). Catalysed by methylenetetrahydrofolate reductase (NADH): metF (BCTU_030).
* Dihydrolipoylprotein => Lipoylprotein. Dihydrolipoylprotein + NAD+ <=> Lipoylprotein + NADH + H+ (R03815, EC 1.8.1.4). Catalysed by dihydrolipoyl dehydrogenase: lpdA.
* 3-Phosphonooxypyruvate => O-Phospho-L-serine. O-Phospho-L-serine + 2-Oxoglutarate <=> 3-Phosphonooxypyruvate + L-Glutamate (R04173, EC 2.6.1.52). Catalysed by phosphoserine aminotransferase: serC (BCTU_202).
* D-Ribose 5-phosphate <=> 5-Phospho-alpha-D-ribose 1-diphosphate. ATP + D-Ribose 5-phosphate <=> AMP + 5-Phospho-alpha-D-ribose 1-diphosphate (R01049, EC 2.7.6.1). Catalysed by ribose-phosphate pyrophosphokinase: prsA (BCTU_114).
* Pyruvate => Acetyl-CoA. Pyruvate + CoA + NAD+ <=> Acetyl-CoA + CO2 + NADH + H+ (R00209, EC 1.2.1.104). Catalysed by pyruvate dehydrogenase E1 component: aceE (BCTU_135); dihydrolipoyl dehydrogenase: lpdA; pyruvate dehydrogenase E2 component (dihydrolipoyllysine-residue acetyltransferase): aceF (BCTU_136).
* 2-Oxoglutarate => Succinyl-CoA. 2-Oxoglutarate + CoA + NAD+ <=> Succinyl-CoA + CO2 + NADH + H+ (R08549, EC 1.2.1.105). Catalysed by 2-oxoglutarate dehydrogenase E1 component: sucA (BCTU_194); dihydrolipoyl dehydrogenase: lpdA; 2-oxoglutarate dehydrogenase E2 component (dihydrolipoamide succinyltransferase): sucB (BCTU_195).

[Modules complete in this genome]
* Glycolysis, core module involving three-carbon compounds (M00002)
* PRPP biosynthesis, ribose-5P => PRPP (M00005)
* Pentose phosphate pathway, non-oxidative phase, fructose-6P => ribose-5P (M00007)
* Phosphate acetyltransferase-acetate kinase pathway, acetyl-CoA => acetate (M00579)
* Pyruvate oxidation, pyruvate => acetyl-CoA (M00307)
